HeartModel (BonnieDougherty/Cardiotoxicity): Nucleotide metabolism
Organism: Homo sapiens
80 reactions and 116 genes.

1. RCR10018, EC 2.7.4.14, 2.7.4.25
   ADP + CDP <-> ATP + CMP  (cytosol)
   Genes: CMPK1

2. RCR10027, EC 2.7.4.14
   ADP + dCDP <-> ATP + dCMP  (nucleus)
   Genes: CMPK1
   Evidence: PMID 10462544, 11912132

3. RCR10117, EC 2.7.4.14
   dADP + dCDP <-> dATP + dCMP  (nucleus)
   Genes: CMPK1
   Evidence: PMID 10462544, 11912132

4. RCR10113, EC 2.7.4.14
   dADP + UDP <-> dATP + UMP  (nucleus)
   Genes: CMPK1
   Evidence: PMID 10462544, 11912132

5. RCR10136, EC 2.7.4.14
   CDP + dADP <-> CMP + dATP  (nucleus)
   Genes: CMPK1
   Evidence: PMID 10462544, 11912132

6. RCR10115, EC 2.7.4.14
   ADP + UDP <-> ATP + UMP  (nucleus)
   Genes: CMPK1
   Evidence: PMID 10462544, 11912132

7. RCR10234, EC 2.7.4.14
   dCDP + UDP <-> dCTP + UMP  (nucleus)
   Genes: CMPK1
   Evidence: PMID 10462544, 11912132

8. RCR10238, EC 2.7.4.14
   2 dCDP <-> dCMP + dCTP  (nucleus)
   Genes: CMPK1
   Evidence: PMID 10462544, 11912132

9. RCR10299, EC 2.7.4.14
   dCDP + UDP <-> dCMP + UTP  (nucleus)
   Genes: CMPK1
   Evidence: PMID 10462544, 11912132

10. RCR10302, EC 2.7.1.74
   ADP + dCMP <-> ATP + deoxycytidine  (nucleus)
   Genes: DCK

11. RCR10303, EC 2.7.1.74
   dCMP + UDP <-> deoxycytidine + UTP  (nucleus)
   Genes: DCK

12. RCR10297, EC 2.7.4.14
   2 UDP <-> UMP + UTP  (nucleus)
   Genes: CMPK1
   Evidence: PMID 10462544, 11912132

13. RCR11205, EC 2.7.4.14
   CDP + UDP <-> CTP + UMP  (nucleus)
   Genes: CMPK1
   Evidence: PMID 10462544, 11912132

14. RCR11224, EC 2.7.4.14
   CDP + dCDP <-> CTP + dCMP  (nucleus)
   Genes: CMPK1
   Evidence: PMID 10462544, 11912132

15. RCR11230, EC 2.7.4.14
   2 CDP <-> CMP + CTP  (nucleus)
   Genes: CMPK1
   Evidence: PMID 10462544, 11912132

16. RCR11226, EC 2.7.4.14
   dCDP + GDP <-> dCMP + GTP  (nucleus)
   Genes: CMPK1
   Evidence: PMID 10462544, 11912132

17. RCR14275, EC 2.7.4.14
   dCDP + dGDP <-> dCMP + dGTP  (nucleus)
   Genes: CMPK1
   Evidence: PMID 10462544, 11912132

18. RCR14268, EC 2.7.4.14
   dGDP + UDP <-> dGTP + UMP  (nucleus)
   Genes: CMPK1
   Evidence: PMID 10462544, 11912132

19. RCR14272, EC 2.7.4.6
   ADP + dGTP <-> ATP + dGDP  (nucleus)
   Genes: NME1 or NME2 or NME1-NME2
   Evidence: PMID 7050910

20. RCR14274, EC 2.7.4.14
   CDP + dGDP <-> CMP + dGTP  (nucleus)
   Genes: CMPK1
   Evidence: PMID 10462544, 11912132

21. RCR11207, EC 2.7.4.14
   GDP + UDP <-> GTP + UMP  (nucleus)
   Genes: CMPK1
   Evidence: PMID 10462544, 11912132

22. RCR10300, EC 2.7.4.14
   CDP + UDP <-> CMP + UTP  (nucleus)
   Genes: CMPK1
   Evidence: PMID 10462544, 11912132

23. RCR10239, EC 2.7.4.14
   CDP + dCDP <-> CMP + dCTP  (nucleus)
   Genes: CMPK1
   Evidence: PMID 10462544, 11912132

24. RCR10088, EC 2.7.4.14
   CDP + dADP <-> CMP + dATP  (cytosol)
   Genes: CMPK1
   Evidence: PMID 10462544, 11912132

25. RCR10112, EC 2.7.4.14
   dADP + UDP <-> dATP + UMP  (cytosol)
   Genes: CMPK1
   Evidence: PMID 10462544, 11912132

26. RCR10295, EC 2.7.7.7
   0.3 dATP + 0.2 dCTP + 0.2 dGTP + 0.3 dTTP -> DNA + PPi  (cytosol)
   Genes: POLB or POLA1 or POLD1 or POLD2 or POLG or MYBBP1A or POLL or POLE3 or POLE or POLM or POLD3 or POLD4 or REV3L or RFC5 or POLQ or TENT4A or POLI or POLG2 or POLE2 or POLH or POLE4 or POLA2 or POLK or POLN

27. RCR11197, EC 3.1.11.2
   DNA + H2O -> 0.3 dAMP + 0.2 dCMP + 0.2 dGMP + 0.3 dTMP  (cytosol)
   Genes: TREX1 or RAD1 or TREX2 or RAD9A or ATRIP

28. RCR11203, EC 2.7.4.3
   2 dADP <-> dAMP + dATP  (cytosol)
   Genes: AK5
   Evidence: PMID 10215863

29. RCR11222, EC 2.7.4.14
   dADP + dCDP <-> dATP + dCMP  (cytosol)
   Genes: CMPK1
   Evidence: PMID 10462544, 11912132

30. RCR11220, EC 2.7.4.14
   dCDP + dGDP <-> dCMP + dGTP  (cytosol)
   Genes: CMPK1
   Evidence: PMID 10462544, 11912132

31. RCR11221, EC 2.7.4.14
   2 dCDP <-> dCMP + dCTP  (cytosol)
   Genes: CMPK1
   Evidence: PMID 10462544, 11912132

32. RCR11223, EC 2.7.4.14
   dCDP + UDP <-> dCMP + UTP  (cytosol)
   Genes: CMPK1
   Evidence: PMID 10462544, 11912132

33. RCR11227, EC 2.7.4.14
   CDP + dCDP <-> CTP + dCMP  (cytosol)
   Genes: CMPK1
   Evidence: PMID 10462544, 11912132

34. RCR11204, EC 2.7.4.14
   CDP + UDP <-> CTP + UMP  (cytosol)
   Genes: CMPK1
   Evidence: PMID 10462544, 11912132

35. RCR11229, EC 2.7.4.14
   2 CDP <-> CMP + CTP  (cytosol)
   Genes: CMPK1
   Evidence: PMID 10462544, 11912132

36. RCR14265, EC 2.7.7.6, 2.7.7.19, 2.7.7.52
   0.18 ATP + 0.3 CTP + 0.34 GTP + 0.18 UTP -> PPi + RNA  (cytosol)
   Genes: NQO1 or POLR1A or POLR2F or TENT2 or POLR1B or POLR3C or POLR2E or POLR2G or POLR1H or POLR3D or POLR1C or POLR3A or POLR3K or POLR2A or POLR2B or POLR2C or POLRMT or POLR3B or POLR1E or PAPOLA or POLR2D or POLR2L or MTPAP or TUT1 or PAPOLG or RIPOR1 or POLR3GL or POLR3F or POLR3G or POLR2H or POLR3E or REG3A or TUT4 or TUT7 or POLR2K or POLR2J or POLR2I or 101060521 or PAPOLB or POLR1D

37. RCR14267, EC 3.1.11.2
   H2O + RNA -> 0.18 AMP + 0.3 CMP + 0.34 GMP + 0.18 UMP  (cytosol)
   Genes: TREX1 or RAD1 or TREX2 or RAD9A or ATRIP

38. RCR10114, EC 2.7.4.14
   dGDP + UDP <-> dGTP + UMP  (cytosol)
   Genes: CMPK1
   Evidence: PMID 10462544, 11912132

39. RCR10102, EC 2.7.4.14
   CDP + dGDP <-> CMP + dGTP  (cytosol)
   Genes: CMPK1
   Evidence: PMID 10462544, 11912132

40. RCR10131, EC 2.7.4.14
   GDP + UDP <-> GTP + UMP  (cytosol)
   Genes: CMPK1
   Evidence: PMID 10462544, 11912132

41. RCR10132, EC 2.7.4.14
   dCDP + UDP <-> dCTP + UMP  (cytosol)
   Genes: CMPK1
   Evidence: PMID 10462544, 11912132

42. RCR10137, EC 2.7.4.14
   CDP + dCDP <-> CMP + dCTP  (cytosol)
   Genes: CMPK1
   Evidence: PMID 10462544, 11912132

43. RCR11206, EC 2.7.4.14
   2 UDP <-> UMP + UTP  (cytosol)
   Genes: CMPK1
   Evidence: PMID 10462544, 11912132

44. RCR11231, EC 2.7.4.14
   CDP + UDP <-> CMP + UTP  (cytosol)
   Genes: CMPK1
   Evidence: PMID 10462544, 11912132

45. RCR10111, EC 3.6.1.19
   ATP + H2O -> AMP + PPi  (mitochondrion)
   Genes: ITPA

46. RCR10129, EC 2.7.4.14
   CDP + GDP <-> CMP + GTP  (cytosol)
   Genes: CMPK1
   Evidence: PMID 10215863

47. RCR10130, EC 2.7.4.3
   ADP + GDP <-> AMP + GTP  (cytosol)
   Genes: AK5
   Evidence: PMID 9434148

48. RCR10135, EC 2.7.4.14
   ADP + CDP <-> ATP + CMP  (nucleus)
   Genes: CMPK1
   Evidence: PMID 10462544, 11912132

49. RCR10155, EC 2.7.4.9
   ADP + dUDP <-> ATP + dUMP  (cytosol)
   Genes: DTYMK

50. RCR10235, EC 2.7.4.6
   ADP + dCTP <-> ATP + dCDP  (mitochondrion)
   Genes: AK9 or NME6 or NME7 or NME1 or NME2 or NME3 or NME4 or NME1-NME2 or NME5
   Evidence: PMID 9099850

51. RCR10296, EC 2.7.4.10
   ADP + GDP <-> AMP + GTP  (mitochondrion)
   Genes: AK3
   Evidence: PMID 11485571

52. RCR10495, EC 2.7.4.14
   ADP + CDP <-> ATP + CMP  (mitochondrion)
   Genes: CMPK2
   Evidence: PMID 17999954

53. RCR10496
   adenosine + ATP -> ADP + AMP  (mitochondrion)
   Genes: ADK or DCK

54. RCR10497, EC 2.7.7.4
   ATP + sulfate -> adenylyl sulfate + PPi  (cytosol)
   Genes: PAPSS2 or PAPSS1

55. RCR10498, EC 2.7.1.25
   adenylyl sulfate + ATP -> ADP + PAPS  (cytosol)
   Genes: PAPSS2 or PAPSS1

56. RCR10500, EC 3.1.3.-
   dTMP + H2O -> Pi + thymidine  (compartment l)
   Genes: NT5C1B-RDH14 or NT5C3B or NT5C2 or NT5C or NT5E or NT5C3A or NT5M or NT5C1A or NT5C1B

57. RCR10501, EC 2.7.4.6
   ADP + dTTP <-> ATP + dTDP  (mitochondrion)
   Genes: AK9 or NME6 or NME7 or NME1 or NME2 or NME3 or NME4 or NME1-NME2 or NME5
   Evidence: PMID 9099850

58. RCR10502, EC 2.7.4.6
   ADP + ITP <-> ATP + IDP  (nucleus)
   Genes: NME1 or NME2 or NME1-NME2

59. RCR10503, EC 2.4.2.1
   adenosine + Pi <-> adenine + ribose-1-phosphate  (cytosol)
   Genes: PNP
   Evidence: PMID 6087295, 9305963

60. RCR11187, EC 2.7.1.21
   ATP + thymidine -> ADP + dTMP  (cytosol)
   Genes: TK1

61. RCR11192, EC 2.7.1.113
   ATP + deoxyguanosine -> ADP + dGMP  (mitochondrion)
   Genes: DGUOK

62. RCR11193, EC 2.7.4.4, 2.7.4.9
   ATP + dUMP -> ADP + dUDP  (mitochondrion)
   Genes: DTYMK
   Evidence: PMID 17999954

63. RCR11194, EC 2.4.2.3
   2-deoxy-D-ribose-1-phosphate + uracil <-> deoxyuridine + Pi  (cytosol)
   Genes: UPP1 or UPP2
   Evidence: PMID 11278417, 12849978, 6087295, 9305963

64. RCR10499, EC 2.7.1.21
   ATP + deoxyuridine -> ADP + dUMP  (cytosol)
   Genes: TK1

65. RCR11198, EC 3.1.3.5
   AMP + H2O -> adenosine + Pi  (compartment l)
   Genes: NT5C1B-RDH14 or NT5C3B or NT5C2 or NT5C or NT5E or NT5C3A or NT5M or NT5C1A or NT5C1B

66. RCR11199, EC 3.1.3.5
   H2O + UMP -> Pi + uridine  (compartment l)
   Genes: NT5C1B-RDH14 or NT5C3B or NT5C2 or NT5C or NT5E or NT5C3A or NT5M or NT5C1A or NT5C1B

67. RCR11201, EC 3.1.3.5
   CMP + H2O -> cytidine + Pi  (compartment l)
   Genes: NT5C1B-RDH14 or NT5C3B or NT5C2 or NT5C or NT5E or NT5C3A or NT5M or NT5C1A or NT5C1B

68. RCR11202, EC 3.1.3.5
   GMP + H2O -> guanosine + Pi  (compartment l)
   Genes: NT5C1B-RDH14 or NT5C3B or NT5C2 or NT5C or NT5E or NT5C3A or NT5M or NT5C1A or NT5C1B

69. RCR11211, EC 2.7.4.6
   ADP + dTTP <-> ATP + dTDP  (nucleus)
   Genes: NME1 or NME2 or NME1-NME2
   Evidence: PMID 7050910

70. RCR11216, EC 3.1.4.17
   cAMP + H2O -> AMP  (Golgi apparatus)
   Genes: PDE4A or PDE4B or PDE4C or PDE4D
   Evidence: PMID 17307970

71. RCR11228, EC 2.7.4.14
   CDP + GDP <-> CMP + GTP  (nucleus)
   Genes: CMPK1
   Evidence: PMID 10462544

72. RCR11235, EC 3.6.1.6
   H2O + UDP -> Pi + UMP  (Golgi apparatus)
   Genes: CANT1 or ENTPD6 or ENTPD4

73. RCR14261, EC 2.7.1.21
   ATP + thymidine -> ADP + dTMP  (mitochondrion)
   Genes: TK2

74. RCR14262, EC 2.7.1.76
   ATP + deoxyadenosine -> ADP + dAMP  (cytosol)
   Genes: ADA

75. RCR14263, EC 2.1.2.2
   10-formyl-THF + GAR -> N-formyl-GAR + THF  (cytosol)
   Genes: GART

76. RCR14266, EC 2.7.7.8
   0.18 ADP + 0.3 CDP + 0.34 GDP + 0.18 UDP -> Pi + RNA  (cytosol)
   Genes: PNPT1

77. RCR14273, EC 2.7.4.6
   ADP + dUTP <-> ATP + dUDP  (nucleus)
   Genes: NME1 or NME2 or NME1-NME2
   Evidence: PMID 7050910

78. RCR30509, EC 3.6.1.5
   ADP + H2O -> AMP + Pi  (compartment s)
   Genes: ENTPD1 or ENTPD8 or ENTPD3

79. RCR30510, EC 3.6.1.39, 3.6.1.5
   H2O + UTP -> Pi + UDP  (compartment s)
   Genes: ENTPD1 or ENTPD8 or ENTPD3

80. RCR30514, EC 3.1.3.5
   H2O + UMP -> Pi + uridine  (compartment s)
   Genes: NT5C3A or NT5E
   Evidence: PMID 2840110

Genes: CMPK1, ITPA, AK5, DTYMK, AK9, NME6, NME7, NME1, NME2, NME3, NME4, NME1-NME2, NME5, POLB, POLA1, POLD1, POLD2, POLG, MYBBP1A, POLL, POLE3, POLE, POLM, POLD3, POLD4, REV3L, RFC5, POLQ, TENT4A, POLI, POLG2, POLE2, POLH, POLE4, POLA2, POLK, POLN, AK3, DCK, CMPK2, ADK, PAPSS2, PAPSS1, TK1, NT5C1B-RDH14, NT5C3B, NT5C2, NT5C, NT5E, NT5C3A, NT5M, NT5C1A, NT5C1B, PNP, DGUOK, UPP1, UPP2, TREX1, RAD1, TREX2, RAD9A, ATRIP, PDE4A, PDE4B, PDE4C, PDE4D, CANT1, ENTPD6, ENTPD4, TK2, ADA, GART, NQO1, POLR1A, POLR2F, TENT2, POLR1B, POLR3C, POLR2E, POLR2G, POLR1H, POLR3D, POLR1C, POLR3A, POLR3K, POLR2A, POLR2B, POLR2C, POLRMT, POLR3B, POLR1E, PAPOLA, POLR2D, POLR2L, MTPAP, TUT1, PAPOLG, RIPOR1, POLR3GL, POLR3F, POLR3G, POLR2H, POLR3E, REG3A, TUT4, TUT7, POLR2K, POLR2J, POLR2I, 101060521, PAPOLB, POLR1D, PNPT1, ENTPD1, ENTPD8, ENTPD3